KB18 (AGStecher/OMM12-Resource): lupulone and humulone biosynthesis
Organism: Acutalibacter muris
3 reactions and 1 gene.

1. Acetate:CoA ligase (AMP-forming), EC 6.2.1.1
   ATP + CoA + Acetate -> H+ + AMP + PPi + Acetyl-CoA  (cytosol)
   Genes: QQR32056_1

2. ATP:acetate adenylyltransferase, EC 6.2.1.1
   ATP + Acetate -> PPi + Acetyl adenylate  (cytosol)
   Genes: QQR32056_1

3. acetyl adenylate:CoA acetyltransferase, EC 6.2.1.1
   CoA + Acetyl adenylate -> H+ + AMP + Acetyl-CoA  (cytosol)
   Genes: QQR32056_1